# Cysteine and methionine metabolism - Pseudoalteromonas sp. JSTW
KEGG pathway psjs00270
Organism: Pseudoalteromonas sp. JSTW (Prokaryotes > Bacteria > other Gammaproteobacteria > Pseudoalteromonas)
Genes are placed on KEGG's reference pathway by orthology. The organism may not use every step.
Only part of this genome's gene assignments is listed here.
Class: Metabolism > Amino acid metabolism

Cysteine biosynthesis, serine => cysteine (module M00021, complete in this genome)
1. L-Serine <=> O-Acetyl-L-serine. L-Serine + Acetyl-CoA <=> O-Acetyl-L-serine + CoA (R00586, EC 2.3.1.30). Catalysed by serine O-acetyltransferase: cysE (GZH31_03720).
2. O-Acetyl-L-serine + Hydrogen sulfide => L-Cysteine. O-Acetyl-L-serine + Hydrogen sulfide <=> L-Cysteine + Acetate (R00897, EC 2.5.1.47). Catalysed by cysteine synthase: cysK (GZH31_06555).

Methionine biosynthesis, aspartate => homoserine => methionine (module M00017, partly present)
1. L-Aspartate => 4-Phospho-L-aspartate. ATP + L-Aspartate <=> ADP + 4-Phospho-L-aspartate (R00480, EC 2.7.2.4). Catalysed by aspartate kinase: lysC (GZH31_09645); bifunctional aspartokinase / homoserine dehydrogenase 1: thrA (GZH31_12540).
2. 4-Phospho-L-aspartate => L-Aspartate 4-semialdehyde. Reaction R02291.
3. L-Aspartate 4-semialdehyde <=> L-Homoserine. L-Homoserine + NAD+ <=> L-Aspartate 4-semialdehyde + NADH + H+ (R01773, EC 1.1.1.3). Catalysed by bifunctional aspartokinase / homoserine dehydrogenase 1: thrA. Alternatively: L-Homoserine + NADP+ <=> L-Aspartate 4-semialdehyde + NADPH + H+ (R01775, EC 1.1.1.3). Catalysed by bifunctional aspartokinase / homoserine dehydrogenase 1: thrA.
4. L-Homoserine <=> O-Succinyl-L-homoserine. Succinyl-CoA + L-Homoserine <=> CoA + O-Succinyl-L-homoserine (R01777, EC 2.3.1.46). Catalysed by homoserine O-succinyltransferase/O-acetyltransferase: metA (GZH31_12075).
5. O-Succinyl-L-homoserine => L-Cystathionine. O-Succinyl-L-homoserine + L-Cysteine <=> L-Cystathionine + Succinate (R03260, EC 2.5.1.48). Catalysed by cystathionine gamma-synthase: metB (GZH31_14390).
6. From the product of step 3: L-Homoserine => O-Phospho-L-homoserine. ATP + L-Homoserine <=> ADP + O-Phospho-L-homoserine (R01771, EC 2.7.1.39). Catalysed by homoserine kinase: thrB (GZH31_12535).
7. O-Phospho-L-homoserine => L-Cystathionine. Reaction R13363.
8. L-Cystathionine => L-Homocysteine. L-Cystathionine + H2O <=> L-Homocysteine + Ammonia + Pyruvate (R01286, EC 4.4.1.13). Catalysed by cysteine-S-conjugate beta-lyase: GZH31_06510.
9. L-Homocysteine => L-Methionine. Reaction R00946 or R04405.

Further reactions
- S-Adenosyl-L-methionine => S-Adenosylmethioninamine. S-Adenosyl-L-methionine + H+ <=> S-Adenosylmethioninamine + CO2 (R00178, EC 4.1.1.50). Catalysed by S-adenosylmethionine decarboxylase: speD (GZH31_15200).
- 5'-Methylthioadenosine => 5-Methylthio-D-ribose. 5'-Methylthioadenosine + H2O <=> Adenine + 5-Methylthio-D-ribose (R01401, EC 3.2.2.9). Catalysed by adenosylhomocysteine nucleosidase: mtnN (GZH31_04120).
- 5-Methylthio-D-ribose => S-Methyl-5-thio-D-ribose 1-phosphate. ATP + 5-Methylthio-D-ribose <=> ADP + S-Methyl-5-thio-D-ribose 1-phosphate (R04143, EC 2.7.1.100). Catalysed by 5-methylthioribose kinase: mtnK (GZH31_15725).
- 5'-Methylthioadenosine => S-Methyl-5-thio-D-ribose 1-phosphate. 5'-Methylthioadenosine + Orthophosphate <=> Adenine + S-Methyl-5-thio-D-ribose 1-phosphate (R01402, EC 2.4.2.28). Catalysed by purine-nucleoside/S-methyl-5'-thioadenosine phosphorylase / adenosine deaminase: pgeF (GZH31_10955).
- S-Methyl-5-thio-D-ribose 1-phosphate <=> S-Methyl-5-thio-D-ribulose 1-phosphate (R04420, EC 5.3.1.23). Catalysed by methylthioribose-1-phosphate isomerase: mtnA (GZH31_15720).
- 2,3-Diketo-5-methylthiopentyl-1-phosphate => 1,2-Dihydroxy-5-(methylthio)pent-1-en-3-one. 2,3-Diketo-5-methylthiopentyl-1-phosphate + H2O <=> 1,2-Dihydroxy-5-(methylthio)pent-1-en-3-one + Orthophosphate (R07395, EC 3.1.3.77). Catalysed by enolase-phosphatase E1: mtnC (GZH31_15695).
- S-Adenosyl-L-homocysteine => S-Ribosyl-L-homocysteine. S-Adenosyl-L-homocysteine + H2O <=> S-Ribosyl-L-homocysteine + Adenine (R00194, EC 3.2.2.9). Catalysed by adenosylhomocysteine nucleosidase: mtnN.
- L-Methionine => Methanethiol. L-Methionine + H2O <=> Methanethiol + Ammonia + 2-Oxobutanoate (R00654, EC 4.4.1.11). Catalysed by methionine-gamma-lyase: megL (GZH31_05320).
- L-Homoserine => O-Acetyl-L-homoserine. Acetyl-CoA + L-Homoserine <=> CoA + O-Acetyl-L-homoserine (R01776, EC 2.3.1.31). Catalysed by homoserine O-succinyltransferase/O-acetyltransferase: metA.
- O-Acetyl-L-homoserine => L-Homocysteine. O-Acetyl-L-homoserine + Thiosulfate + Thioredoxin + H+ <=> L-Homocysteine + Sulfite + Thioredoxin disulfide + Acetate (R02026). Catalysed by cystathionine gamma-synthase: metB.
- O-Acetyl-L-homoserine => L-Cystathionine. O-Acetyl-L-homoserine + L-Cysteine <=> L-Cystathionine + Acetate (R03217, EC 2.5.1.48). Catalysed by cystathionine gamma-synthase: metB.
- O-Succinyl-L-homoserine => 2-Oxobutanoate. O-Succinyl-L-homoserine + H2O <=> 2-Oxobutanoate + Succinate + Ammonia (R00999, EC 2.5.1.48). Catalysed by cystathionine gamma-synthase: metB.
- O-Succinyl-L-homoserine => L-Homocysteine. O-Succinyl-L-homoserine + Hydrogen sulfide <=> L-Homocysteine + Succinate (R01288, EC 2.5.1.48). Catalysed by cystathionine gamma-synthase: metB.
- L-Cysteine <=> Pyruvate. L-Cysteine + H2O <=> Hydrogen sulfide + Pyruvate + Ammonia (R00782, EC 4.4.1.13). Catalysed by cysteine-S-conjugate beta-lyase: GZH31_06510.
- Mercaptopyruvate => Pyruvate. Mercaptopyruvate + Thioredoxin <=> Hydrogen sulfide + Pyruvate + Thioredoxin disulfide (R03105, EC 2.8.1.2). Catalysed by thiosulfate/3-mercaptopyruvate sulfurtransferase: GZH31_02645.
- L-Cystine => Thiocysteine. L-Cystine + H2O <=> Pyruvate + Ammonia + Thiocysteine (R02408, EC 4.4.1.13). Catalysed by cysteine-S-conjugate beta-lyase: GZH31_06510.
- O-Phospho-L-serine <=> 3-Phosphonooxypyruvate. O-Phospho-L-serine + 2-Oxoglutarate <=> 3-Phosphonooxypyruvate + L-Glutamate (R04173, EC 2.6.1.52). Catalysed by phosphoserine aminotransferase: serC (GZH31_07655).
- 3-Phosphonooxypyruvate <=> 3-Phospho-D-glycerate. 3-Phospho-D-glycerate + NAD+ <=> 3-Phosphonooxypyruvate + NADH + H+ (R01513, EC 1.1.1.95). Catalysed by D-3-phosphoglycerate dehydrogenase / 2-oxoglutarate reductase: serA (GZH31_12305).
- O-Phospho-L-serine => L-Cysteine. O-Phospho-L-serine + Hydrogen sulfide <=> L-Cysteine + Orthophosphate (R07274, EC 2.5.1.47). Catalysed by cysteine synthase: cysK.
- (2R)-3-Sulfolactate <=> 3-Sulfopyruvate. (2R)-3-Sulfolactate + NAD+ <=> 3-Sulfopyruvate + NADH + H+ (R07136, EC 1.1.1.37). Catalysed by malate dehydrogenase: mdh (GZH31_13420).

Modules complete in this genome
- Cysteine biosynthesis, serine => cysteine (M00021)
